One subsystem of 56425.4 (emmamglass/ProbioticsAndWomensHealth), a genome-scale metabolic model of Mycobacterium bohemicum: 14 reactions and 24 genes.
The model file names no subsystems; reactions are grouped by the subsystem or pathway that their identifiers have in BiGG, VMH, KEGG or MetaCyc, so a group may be only a fragment of its pathway.
Gene identifiers with a prefix, such as mfj:MFLOJ_34300, appear to be sequence matches in KEGG and can belong to other species.

- Pantoate + NADP <-> 2-Dehydropantoate + NADPH + H+ in the cytosol. (R)-Pantoate:NADP+ 2-oxidoreductase (EC 1.1.1.169), encoded by mfj:MFLOJ_34300 or mfj:MFLOJ_12650 or mit:OCO_45110 or cphy:B5808_16910.
- H2O + 3-Methyl-2-oxobutanoate + 5-10-Methylenetetrahydrofolate <-> Tetrahydrofolate + 2-Dehydropantoate in the cytosol. 3-CH3-2-OXOBUTANOATE-OH-CH3-XFER-RXN (EC 2.1.2.11), encoded by mit:OCO_22080.
- 2 Pyruvate + H+ -> ALCTT + CO2 in the cytosol. Acetolactate Synthase (EC 2.2.1.6), encoded by myo:OEM_37350 or mmal:CKJ54_17390 or mter:4434518_00716 or mshg:MSG_00428 or msa:Mycsm_04004 or mxe:MYXE_39350 or mfj:MFLOJ_41250 or mmi:MMAR_2332 or mav:MAV_2895.
- NADPH + H+ + ALCTT <-> 2,3-Dihydroxy-isovalerate + NADP in the cytosol. 2,3-Dihydroxy-3-Methylbutanoate:Nadp+ Oxidoreductase (Isomerizing) (EC 1.1.1.86), encoded by mkn:MKAN_23535.
- 2,3-Dihydroxy-isovalerate -> H2O + 3-Methyl-2-oxobutanoate in the cytosol. 2,3-Dihydroxy-3-methylbutanoate hydro-lyase (EC 4.2.1.9), encoded by mit:OCO_49080.
- apo-ACP + CoA <-> Adenosine 3-5-bisphosphate + ACP in the cytosol. CoA:apo-[acyl-carrier-protein] pantetheinephosphotransferase (EC 2.7.8.-, 2.7.8.7), encoded by noa:BKM31_18810 or ahm:TL08_17625 or mpa:MAP_2331c.
- Pantetheine + ATP <-> Phosphopantetheine + ADP + H+ in the cytosol. ATP:pantothenate 4'-phosphotransferase (EC 2.7.1.33, 2.7.1.34), encoded by mhad:B586_07040 or myo:OEM_04720.
- ATP + Phosphopantetheine -> PPi + Dephospho-CoA in the cytosol. Pantetheine-Phosphate Adenylyltransferase (EC 2.7.7.3), encoded by mkn:MKAN_23745.
- ATP + Dephospho-CoA -> ADP + CoA + H+ in the cytosol. Dephospho-Coa Kinase (EC 2.7.1.24), encoded by myo:OEM_29150.
- N-Pantothenoylcysteine + ATP <-> ADP + H+ + (R)-4'-Phosphopantothenoyl-L-cysteine in the cytosol. ATP:pantothenate 4'-phosphotransferase (EC 2.7.1.33), encoded by mhad:B586_07040 or myo:OEM_04720.
- (R)-4'-Phosphopantothenoyl-L-cysteine + H+ -> CO2 + Phosphopantetheine in the cytosol. N-[(R)-4'-Phosphopantothenoyl]-L-cysteine carboxy-lyase (EC 4.1.1.36), encoded by myo:OEM_31880.
- PAN [extracellular] + H2O [cytosol] + ATP [cytosol] -> ADP [cytosol] + Phosphate [cytosol] + H+ [cytosol] + PAN [cytosol]. ATP:pantothenate 4-phosphotransferase, no gene assigned.
- ATP + PAN <-> ADP + H+ + 4-phosphopantothenate in the cytosol. ATP:pantothenate 4'-phosphotransferase (EC 2.7.1.33), encoded by mhad:B586_07040 or myo:OEM_04720.
- 4-phosphopantothenate + CTP + L-Cysteine -> CMP + PPi + 2 H+ + (R)-4'-Phosphopantothenoyl-L-cysteine in the cytosol. (R)-4'-Phosphopantothenate:L-Cysteine Ligase (EC 6.3.2.5), encoded by myo:OEM_31880.

Subsystem: Pantothenate and CoA biosynthesis